Histidine metabolism in Thermus thermophilus (strain SG0.5JP17-16)
Subsystem of Path2Models BMID000000142810, a genome-scale metabolic model of Thermus thermophilus (strain SG0.5JP17-16). It holds 10 reactions and 11 genes.
The model assigns no subsystems; reactions are grouped by the KEGG pathway of their KEGG reaction, so a group may be only a fragment of its pathway. Arrows are two-way because the pipeline did not curate directions.

- ATP + 5-phosphoribosyl diphosphate ⇌ diphosphate(3-) + 1-(5-phospho-D-ribosyl)-ATP in the intracellular. 1-(5-phospho-D-ribosyl)-ATP:diphosphate phospho-alpha-D-ribosyl-transferase (EC 2.4.2.17), encoded by Ththe16_0258 or Ththe16_0259.
- H(+) + diphosphate(3-) + 1-(5-phosphoribosyl)-5'-AMP ⇌ 1-(5-phospho-D-ribosyl)-ATP + H2O in the intracellular. Phosphoribosyl-ATP pyrophosphohydrolase (EC 3.6.1.31), encoded by Ththe16_1456.
- 3-(imidazol-4-yl)-2-oxopropyl phosphate(2-) + L-glutamate ⇌ L-histidinol phosphate(1-) + 2-oxoglutarate in the intracellular. 5-Amino-2-oxopentanoate:2-oxoglutarate aminotransferase (EC 2.6.1.9), encoded by Ththe16_0428 or Ththe16_2306.
- L-histidinol(1+) + phosphate ⇌ L-histidinol phosphate(1-) + H2O in the intracellular. L-Histidinol-phosphate phosphohydrolase (EC 3.1.3.15), encoded by Ththe16_0046.
- 3-(imidazol-4-yl)-2-oxopropyl phosphate(2-) + H2O ⇌ D-erythro-1-(imidazol-4-yl)glycerol 3-phosphate(2-) in the intracellular. D-erythro-1-(Imidazol-4-yl)glycerol 3-phosphate hydro-lyase (EC 4.2.1.19), encoded by Ththe16_0429.
- H(+) + D-erythro-1-(imidazol-4-yl)glycerol 3-phosphate(2-) + 5-amino-1-(5-phospho-D-ribosyl)imidazole-4-carboxamide(2-) + L-glutamate ⇌ 5-[(5-phospho-1-deoxy-D-ribulos-1-ylimino)methylamino]-1-(5-phospho-D-ribosyl)imidazole-4-carboxamide + L-glutamine zwitterion in the intracellular. R04558 (EC 2.4.2.-, 4.1.3.-), encoded by Ththe16_1455 or Ththe16_0430.
- 1-(5-phospho-D-ribosyl)-5-[(5-phospho-D-ribosylamino)methylideneamino]imidazole-4-carboxamide(4-) ⇌ 5-[(5-phospho-1-deoxy-D-ribulos-1-ylimino)methylamino]-1-(5-phospho-D-ribosyl)imidazole-4-carboxamide in the intracellular. N-(5'-Phospho-D-ribosylformimino)-5-amino-1- (5''-phospho-D-ribosyl)-4-imidazolecarboxamide ketol-isomerase (EC 5.3.1.16), encoded by Ththe16_1179.
- 1-(5-phospho-D-ribosyl)-5-[(5-phospho-D-ribosylamino)methylideneamino]imidazole-4-carboxamide(4-) ⇌ 1-(5-phosphoribosyl)-5'-AMP + H2O in the intracellular. 1-(5-phospho-D-ribosyl)-AMP 1,6-hydrolase (EC 3.5.4.19), encoded by Ththe16_1456.
- H2O + L-histidinal + NAD(+) ⇌ 2 H(+) + NADH(2-) + L-histidine zwitterion in the intracellular. L-histidinal:NAD+ oxidoreductase (EC 1.1.1.23), encoded by Ththe16_0733.
- H(+) + NADH(2-) + L-histidinal ⇌ L-histidinol(1+) + NAD(+) in the intracellular. L-Histidinol:NAD+ oxidoreductase (EC 1.1.1.23), encoded by Ththe16_0733.